ThominisUnknown (maureencarey/paradigm): Methionine Metabolism
Organism: an organism or community that the file does not name
3 reactions and 2 genes.
The model file names no subsystems; reactions are grouped by the subsystem or pathway that their identifiers have in BiGG, VMH, KEGG or MetaCyc, so a group may be only a fragment of its pathway.

1. Methionine adenosyltransferase, EC 2.5.1.6
   ATP + H2O + L-Methionine => S-Adenosyl-L-methionine + Phosphate + Diphosphate  (cytosol)
   Genes: THOM_3143-t26_1-p1

2. Diphthine synthase, EC 2.1.1.98
   S-Adenosyl-L-methionine + 2 3 Carboxy 3 aminopropyl L histidine => S-Adenosyl-L-homocysteine + 2 3 Carboxy 3 methylammonio propyl L histidine + H+  (cytosol)
   Genes: THOM_2802-t26_1-p1

3. O succinylhomoserine lyase  H2S, EC 2.5.1.-, 2.5.1.48
   Hydrogen sulfide + O-Succinyl-L-homoserine => L-Homocysteine + Succinate  (cytosol)